Glycolysis/gluconeogenesis in Listeria grayi DSM 20601
Subsystem of Listeria_grayi_DSM_20601 (opencobra/cobratoolbox), a genome-scale metabolic model of Listeria grayi DSM 20601. It holds 32 reactions and 36 genes.

1. 6-phospho-beta-glucosidase, EC 3.2.1.86
   H2O + Salicin 6-phosphate => 2-(Hydroxymethyl)phenol + D-Glucose 6-phosphate  (cytosol)
   Genes: (525367.9.peg.1165 and 525367.9.peg.1169) or 525367.9.peg.1177 or 525367.9.peg.1208 or 525367.9.peg.1909 or 525367.9.peg.1956 or 525367.9.peg.481 or 525367.9.peg.636 or 525367.9.peg.641

2. alpha-D-Glucose 6-phosphate ketol-isomerase, EC 5.1.3.15, 5.3.1.9
   D-Glucose 6-phosphate <=> beta-D-glucose 6-phosphate  (cytosol)
   Genes: 525367.9.peg.2383

3. beta-D-Glucose 6-phosphate ketol-isomerase, EC 5.3.1.9
   beta-D-glucose 6-phosphate <=> D-Fructose 6-phosphate  (cytosol)
   Genes: 525367.9.peg.2383

4. phosphofructokinase, EC 2.7.1.11
   ATP + D-Fructose 6-phosphate => H+ + ADP + D-Fructose 1,6-bisphosphate  (cytosol)
   Genes: 525367.9.peg.315

5. fructose-bisphosphate aldolase, EC 4.1.2.13
   D-Fructose 1,6-bisphosphate <=> Dihydroxyacetone phosphate + Glyceraldehyde 3-phosphate  (cytosol)
   Genes: 525367.9.peg.2161

6. triose-phosphate isomerase, EC 5.3.1.1
   Dihydroxyacetone phosphate <=> Glyceraldehyde 3-phosphate  (cytosol)
   Genes: 525367.9.peg.2300

7. glyceraldehyde-3-phosphate dehydrogenase, EC 1.2.1.12, 1.2.1.59
   phosphate + NAD+ + Glyceraldehyde 3-phosphate <=> H+ + NADH + 3-Phospho-D-glyceroyl phosphate  (cytosol)
   Genes: 525367.9.peg.1157 or 525367.9.peg.2298

8. phosphoglycerate kinase, EC 2.7.2.3
   ATP + 3-Phospho-D-glycerate <=> ADP + 3-Phospho-D-glyceroyl phosphate  (cytosol)
   Genes: 525367.9.peg.2299

9. fructose-bisphosphatase, EC 3.1.3.11
   H2O + D-Fructose 1,6-bisphosphate => phosphate + D-Fructose 6-phosphate  (cytosol)
   Genes: 525367.9.peg.881

10. glucose-6-phosphate isomerase, EC 5.3.1.9
   D-Glucose 6-phosphate <=> D-Fructose 6-phosphate  (cytosol)
   Genes: 525367.9.peg.2383

11. phosphoglucomutase
   beta D-Glucose 1-phosphate <=> beta-D-glucose 6-phosphate  (cytosol)
   Genes: 525367.9.peg.1221 or 525367.9.peg.1252

12. phosphoglucomutase, EC 5.4.2.2, 5.4.2.5, 5.4.2.8
   D-Glucose 1-phosphate <=> D-Glucose 6-phosphate  (cytosol)
   Genes: 525367.9.peg.2268

13. Salicin 6 phosphate glucohydrolase
   H2O + Salicin 6-phosphate => 2-(Hydroxymethyl)phenol + beta-D-glucose 6-phosphate  (cytosol)
   Genes: (525367.9.peg.1165 and 525367.9.peg.1169) or 525367.9.peg.1177 or 525367.9.peg.1208 or 525367.9.peg.1909 or 525367.9.peg.1956 or 525367.9.peg.481 or 525367.9.peg.636 or 525367.9.peg.641

14. Arbutin 6-phosphate glucohydrolase, EC 3.2.1.86
   H2O + Arbutin 6-phosphate => D-Glucose 6-phosphate + Hydroquinone  (cytosol)
   Genes: (525367.9.peg.1165 and 525367.9.peg.1169) or 525367.9.peg.1177 or 525367.9.peg.1208 or 525367.9.peg.1909 or 525367.9.peg.1956 or 525367.9.peg.481 or 525367.9.peg.636 or 525367.9.peg.641

15. Arbutin 6-phosphate glucohydrolase
   H2O + Arbutin 6-phosphate => beta-D-glucose 6-phosphate + Hydroquinone  (cytosol)
   Genes: (525367.9.peg.1165 and 525367.9.peg.1169) or 525367.9.peg.1177 or 525367.9.peg.1208 or 525367.9.peg.1909 or 525367.9.peg.1956 or 525367.9.peg.481 or 525367.9.peg.636 or 525367.9.peg.641

16. alcohol dehydrogenase (ethanol), EC 1.1.1.1, 1.1.1.71
   NAD+ + ethanol <=> H+ + NADH + acetaldehyde  (cytosol)
   Genes: 525367.9.peg.235

17. aldehyde dehydrogenase (acetaldehyde, NAD), EC 1.2.1.3, 1.2.1.5
   H2O + NAD+ + acetaldehyde => 2 H+ + NADH + acetate  (cytosol)
   Genes: 525367.9.peg.1227

18. Thiamin diphosphate carboxylase
   Thiamine diphosphate + acetaldehyde <=> Hydroxy ethyl Thiamin diphosphate  (cytosol)
   Genes: 525367.9.peg.2283

19. aldehyde dehydrogenase D glyceraldehyde NAD
   H2O + NAD+ + D-Glyceraldehyde => 2 H+ + NADH + D-glycerate  (cytosol)
   Genes: 525367.9.peg.1227

20. 6-phospho-beta-glucosidase
   H2O + 6-Phospho-beta-D-glucosyl-(1,4)-D-glucose => D-Glucose 6-phosphate + D-glucose  (cytosol)
   Genes: (525367.9.peg.1165 and 525367.9.peg.1169) or 525367.9.peg.1177 or 525367.9.peg.1208 or 525367.9.peg.1909 or 525367.9.peg.1956 or 525367.9.peg.481 or 525367.9.peg.636 or 525367.9.peg.641

21. aldose 1-epimerase (glucose), reversible
   beta D-glucose <=> D-glucose  (cytosol)
   Genes: 525367.9.peg.1151 or 525367.9.peg.2253

22. hexokinase (D-glucose:ATP), EC 2.7.1.1, 2.7.1.2
   ATP + D-glucose => H+ + D-Glucose 6-phosphate + ADP  (cytosol)
   Genes: 525367.9.peg.563

23. enolase, EC 4.2.1.11
   D-Glycerate 2-phosphate <=> H2O + Phosphoenolpyruvate  (cytosol)
   Genes: 525367.9.peg.2302

24. pyruvate kinase, EC 2.7.1.40
   H+ + ADP + Phosphoenolpyruvate => ATP + pyruvate  (cytosol)
   Genes: 525367.9.peg.316

25. L-lactate dehydrogenase, EC 1.1.1.27
   NAD+ + (S)-lactate <=> H+ + NADH + pyruvate  (cytosol)
   Genes: 525367.9.peg.2117 or 525367.9.peg.618

26. pyruvate dehydrogenase (lipoamide), EC 1.2.4.1
   H+ + pyruvate + lipoamide => CO2 + S-Acetyldihydrolipoamide  (cytosol)

27. pyruvate dehydrogenase (dihydrolipoamide) reversible, EC 2.3.1.12, 2.3.1.168
   CoA + S-Acetyldihydrolipoamide <=> dihydrolipoamide + Acetyl-CoA  (cytosol)
   Genes: 525367.9.peg.59

28. pyruvate dehydrogenase (dihydrolipoamide dehydrogenase)
   dihydrolipoamide + NAD+ => H+ + NADH + lipoamide  (cytosol)
   Genes: 525367.9.peg.534 or 525367.9.peg.60

29. fructose-1-phosphate kinase, EC 2.7.1.56
   ATP + D-Fructose 1-phosphate => H+ + ADP + D-Fructose 1,6-bisphosphate  (cytosol)
   Genes: 525367.9.peg.654

30. ATPD-glucose 6-phosphotransferase
   ATP + beta D-glucose => H+ + beta-D-glucose 6-phosphate + ADP  (cytosol)
   Genes: 525367.9.peg.563

31. Phosphofructokinase, EC 2.7.1.11, 2.7.1.144, 2.7.1.56
   ATP + D-Tagatose 6-phosphate => H+ + ADP + D-Tagatose 1,6-biphosphate  (cytosol)
   Genes: 525367.9.peg.315 or 525367.9.peg.654

32. phosphoglycerate mutase, EC 5.4.2.1, 5.4.2.11, 5.4.2.12
   D-Glycerate 2-phosphate <=> 3-Phospho-D-glycerate  (cytosol)
   Genes: 525367.9.peg.2301 or 525367.9.peg.716

Genes: 525367.9.peg.1165, 525367.9.peg.1169, 525367.9.peg.1177, 525367.9.peg.1208, 525367.9.peg.1909, 525367.9.peg.1956, 525367.9.peg.481, 525367.9.peg.636, 525367.9.peg.641, 525367.9.peg.235, 525367.9.peg.1227, 525367.9.peg.2302, 525367.9.peg.2161, 525367.9.peg.881, 525367.9.peg.654, 525367.9.peg.2383, 525367.9.peg.1151, 525367.9.peg.2253, 525367.9.peg.1157, 525367.9.peg.2298, 525367.9.peg.563, 525367.9.peg.2117, 525367.9.peg.618, 525367.9.peg.59, 525367.9.peg.534, 525367.9.peg.60, 525367.9.peg.315, 525367.9.peg.2299, 525367.9.peg.2301, 525367.9.peg.716, 525367.9.peg.2268, 525367.9.peg.1221, 525367.9.peg.1252, 525367.9.peg.316, 525367.9.peg.2283, 525367.9.peg.2300